BR_RA_Cellulose (itsamit/BovineGut): Naphthalene degradation
Organism: an organism or community that the file does not name
14 reactions and 6 genes.
The model file names no subsystems; reactions are grouped by the subsystem or pathway that their identifiers have in BiGG, VMH, KEGG or MetaCyc, so a group may be only a fragment of its pathway.

reaction | equation | compartment | EC | gene rule | PMID
rxn04723 | 3-Methylsalicylaldehyde + H2O + NAD <-> 3-Methylsalicylate + NADH + 2 H+ | c0br | 1.2.1.- | fig|6666666.1104739.peg.1038 | -
2 naphthylmethanol NAD plus oxidoreductase | (2-Naphthyl)methanol + NAD <-> NADH + H+ + 2-Naphthaldehyde | c0br | 1.1.1.1 | fig|6666666.1104739.peg.953 | -
rxn04737 | 2-Naphthaldehyde + H2O + NAD <-> 2-Naphthoic acid + NADH + 2 H+ | c0br | 1.2.1.- | fig|6666666.1104739.peg.1038 | -
salicylaldehyde:NAD+ oxidoreductase | Salicylaldehyde + H2O + NAD <-> SALC + NADH + 2 H+ | c0br | 1.2.1.-, 1.2.1.65 | fig|6666666.1104739.peg.1038 | -
1 hydroxymethylnaphthalene NAD plus oxidoreductase | 1-Naphthalenemethanol + NAD <-> NADH + H+ + 1-Naphthaldehyde | c0br | 1.1.1.1 | fig|6666666.1104739.peg.953 | -
rxn04727 | 1-Naphthaldehyde + H2O + NAD <-> 1-Naphthoic acid + NADH + 2 H+ | c0br | 1.2.1.- | fig|6666666.1104739.peg.1038 | -
rxn04744 | 4-Hydroxymethylsalicylaldehyde + H2O + NAD <-> 4-Hydroxymethylsalicylate + NADH + 2 H+ | c0br | 1.2.1.- | fig|6666666.1104739.peg.1038 | -
rxn04723 | 3-Methylsalicylaldehyde + H2O + NAD <-> 3-Methylsalicylate + NADH + 2 H+ | c0ra | 1.2.1.- | fig|6666666.1104744.peg.2404 | -
2 naphthylmethanol NAD plus oxidoreductase | (2-Naphthyl)methanol + NAD <-> NADH + H+ + 2-Naphthaldehyde | c0ra | 1.1.1.1 | fig|6666666.1104744.peg.3371 or fig|6666666.1104744.peg.3437 or fig|6666666.1104744.peg.3680 | -
rxn04737 | 2-Naphthaldehyde + H2O + NAD <-> 2-Naphthoic acid + NADH + 2 H+ | c0ra | 1.2.1.- | fig|6666666.1104744.peg.2404 | -
salicylaldehyde:NAD+ oxidoreductase | Salicylaldehyde + H2O + NAD <-> SALC + NADH + 2 H+ | c0ra | 1.2.1.-, 1.2.1.65 | fig|6666666.1104744.peg.2404 | -
1 hydroxymethylnaphthalene NAD plus oxidoreductase | 1-Naphthalenemethanol + NAD <-> NADH + H+ + 1-Naphthaldehyde | c0ra | 1.1.1.1 | fig|6666666.1104744.peg.3680 or fig|6666666.1104744.peg.3371 or fig|6666666.1104744.peg.3437 | -
rxn04727 | 1-Naphthaldehyde + H2O + NAD <-> 1-Naphthoic acid + NADH + 2 H+ | c0ra | 1.2.1.- | fig|6666666.1104744.peg.2404 | -
rxn04744 | 4-Hydroxymethylsalicylaldehyde + H2O + NAD <-> 4-Hydroxymethylsalicylate + NADH + 2 H+ | c0ra | 1.2.1.- | fig|6666666.1104744.peg.2404 | -